Folate metabolism in Enterococcus faecium VRE 110
Subsystem of AGORA2 Enterococcus faecium VRE 110, a genome-scale metabolic model of Enterococcus faecium VRE 110, version 2.01. It holds 11 reactions and 17 genes.

1. Meso-diaminopimelate D-dehydrogenase (DAPMDH), EC 1.4.1.16
   meso-2,6-Diaminoheptanedioate + H2O + NADP+ <=> H+ + L-2-Amino-6-oxopimelate + NADPH + Ammonium  (cytosol)
   Genes: 1157473.3.2991.peg

2. dihydrofolate synthase (DHFS), EC 6.3.2.12
   ATP + Dihydropteroate + L-glutamate => ADP + 7,8-Dihydrofolate + H+ + phosphate  (cytosol)
   Genes: 1157473.3.1064_11_19.peg

3. dihydrofolate reductase (DHFOR2), EC 1.5.1.3
   7,8-Dihydrofolate + NADP+ <=> Folate + NADPH  (cytosol)
   Genes: SM7_RS17565 or SM7_RS14375 or SM7_RS03910 or SM7_RS15875 or SM7_RS14670

4. Dihydrofolate Reductase (DHFR), EC 1.5.1.3
   7,8-Dihydrofolate + H+ + NADPH <=> NADP+ + 5,6,7,8-Tetrahydrofolate  (cytosol)
   Genes: 1157473.3.1433_12.peg or 1157473.3.1495_12.peg or 1157473.3.1751_12.peg or 1157473.3.1753_12.peg or 1157473.3.2105_12.peg or 1157473.3.3_12.peg

5. TetrahydrofolateL-glutamate gamma-ligase (ADP-forming) (FPGS_tm), EC 6.3.2.17
   ATP + L-glutamate + 5,6,7,8-Tetrahydrofolate => ADP + H+ + phosphate + Tetrahydrofolyl-[Glu](2)  (cytosol)
   Genes: 1157473.3.1064_11_19.peg

6. Formate-Tetrahydrofolate Ligase (FTHFL), EC 6.3.2.17
   ATP + Formate + 5,6,7,8-Tetrahydrofolate => 10-Formyltetrahydrofolate + ADP + phosphate  (cytosol)
   Genes: SM7_RS16475

7. Folylpolyglutamate Synthetase (10Fthf) (FPGS7), EC 6.3.2.17
   10-Formyltetrahydrofolate + ATP + 4 L-glutamate => 10-formyltetrahydrofolate-[Glu](5) + ADP + 3 H2O + H+ + phosphate  (cytosol)
   Genes: SM7_RS12605 and SM7_RS12605

8. Methenyltetrahydrofolate Cyclohydrolase (MTHFC), EC 3.5.4.9
   H2O + 5,10-Methenyltetrahydrofolate <=> 10-Formyltetrahydrofolate + H+  (cytosol)
   Genes: SM7_RS16475 or (SM7_RS05555 and SM7_RS05555)

9. 5-Formethyltetrahydrofolate Cyclo-Ligase (FTHFCL), EC 6.3.3.2
   5-formyltetrahydrofolate(2-) + ATP => ADP + 5,10-Methenyltetrahydrofolate + phosphate  (cytosol)
   Genes: SM7_RS14695

10. Methylenetetrahydrofolate Dehydrogenase (NADP) (MTHFD), EC 1.5.1.5
   5,10-Methylenetetrahydrofolate + NADP+ <=> 5,10-Methenyltetrahydrofolate + NADPH  (cytosol)
   Genes: SM7_RS05555 and SM7_RS05555

11. methylenetetrahydrofolate reductase NADPH2 (METFR), EC 1.5.1.20
   5-Methyltetrahydrofolate + NADP+ <=> 2 H+ + 5,10-Methylenetetrahydrofolate + NADPH  (cytosol)

Genes: 1157473.3.2991.peg, SM7_RS17565, SM7_RS14375, SM7_RS03910, SM7_RS15875, SM7_RS14670, 1157473.3.1433_12.peg, 1157473.3.1495_12.peg, 1157473.3.1751_12.peg, 1157473.3.1753_12.peg, 1157473.3.2105_12.peg, 1157473.3.3_12.peg, 1157473.3.1064_11_19.peg, SM7_RS12605, SM7_RS14695, SM7_RS16475, SM7_RS05555